SRR22360839_bin.14 (ParkinsonLab/Chicken_microbiome): fluoroacetate and fluorothreonine biosynthesis
Organism: an organism or community that the file does not name
11 reactions and 2 genes.

1. Adenosine:phosphate alpha-D-ribosyltransferase (rxn01138_c0), EC 2.4.2.1
   Phosphate + Adenosine ⇌ Adenine + Ribose 1-phosphate  (cytosol)
   Genes: k141_82965_117_806
   KEGG R01561; MetaNetX MNXR103343

2. Deoxyadenosine:orthophosphate ribosyltransferase (rxn01859_c0), EC 2.4.2.1
   Phosphate + Deoxyadenosine ⇌ Adenine + deoxyribose-1-phosphate  (cytosol)
   Genes: k141_82965_117_806
   KEGG R02557; MetaNetX MNXR103344

3. Deoxyguanosine:orthophosphate ribosyltransferase (rxn01446_c0), EC 2.4.2.1
   Phosphate + Deoxyguanosine ⇌ Guanine + deoxyribose-1-phosphate  (cytosol)
   Genes: k141_82965_117_806 or k141_83638_69_890
   KEGG R01969; MetaNetX MNXR103346

4. guanosine:phosphate alpha-D-ribosyltransferase (rxn01548_c0), EC 2.4.2.1
   Phosphate + Guanosine ⇌ Guanine + Ribose 1-phosphate  (cytosol)
   Genes: k141_82965_117_806
   KEGG R02147; MetaNetX MNXR103345

5. inosine:phosphate alpha-D-ribosyltransferase (rxn01358_c0), EC 2.4.2.1
   Phosphate + Inosine ⇌ Ribose 1-phosphate + HYXN  (cytosol)
   Genes: k141_82965_117_806
   KEGG R01863; MetaNetX MNXR103347

6. Deoxyinosine:orthophosphate ribosyltransferase (rxn01985_c0), EC 2.4.2.1
   Phosphate + Deoxyinosine ⇌ deoxyribose-1-phosphate + HYXN  (cytosol)
   Genes: k141_82965_117_806 or k141_83638_69_890
   KEGG R02748; MetaNetX MNXR103348

7. deoxyuridine:orthophosphate 2-deoxy-D-ribosyltransferase (rxn01799_c0), EC 2.4.2.1
   Phosphate + Deoxyuridine ⇌ Uracil + deoxyribose-1-phosphate  (cytosol)
   Genes: k141_82965_117_806 or k141_83638_69_890
   KEGG R02484; MetaNetX MNXR97818

8. purine-nucleoside:phosphate ribosyltransferase (rxn01684_c0), EC 2.4.2.1
   Phosphate + Nebularine ⇌ Ribose 1-phosphate + Purine  (cytosol)
   Genes: k141_82965_117_806
   KEGG R08368; MetaNetX MNXR103350

9. N-Ribosylnicotinamide:orthophosphate ribosyltransferase (rxn01646_c0), EC 2.4.2.1
   Phosphate + N-Ribosylnicotinamide → H+ + Ribose 1-phosphate + Nicotinamide  (cytosol)
   Genes: k141_82965_117_806
   KEGG R02294; MetaNetX MNXR103048

10. Nicotinate D-ribonucleoside:orthophosphate ribosyltransferase (rxn01647_c0), EC 2.4.2.1
   Phosphate + Nicotinate D-ribonucleoside → H+ + Ribose 1-phosphate + Niacin  (cytosol)
   Genes: k141_82965_117_806
   KEGG R02295; MetaNetX MNXR102011

11. Xanthosine:orthophosphate ribosyltransferase (rxn01649_c0), EC 2.4.2.1
   Phosphate + Xanthosine → Ribose 1-phosphate + XAN  (cytosol)
   Genes: k141_82965_117_806
   KEGG R02297; MetaNetX MNXR103349

Genes: k141_82965_117_806, k141_83638_69_890